# Bacterial chemotaxis - Enterobacter sp. JBIWA008
KEGG pathway env02030
Organism: Enterobacter sp. JBIWA008 (Prokaryotes > Bacteria > Enterobacteria > Enterobacter)
Genes are placed on KEGG's reference pathway by orthology. The organism may not use every step.
Only part of this genome's gene assignments is listed here.
Class: Cellular Processes > Cell motility

Chemotaxis is the process by which cells sense chemical gradients in their environment and then move towards more favorable conditions. In chemotaxis, events at the receptors control autophosphorylation of the CheA histidine kinase, and the phosphohistidine is the substrate for the response regulator CheY, which catalyzes the transfer of the phosphoryl group to a conserved aspartate. The resulting CheY-P can interact with the switch mechanism in the motor. This interaction causes a change in behavior, such as in direction or speed of rotation of flagella.

Interactions and regulation (reference wiring, genes placed by orthology):
cheR activates and inhibits tar group (tar, tap, KGP24_13340 [mcp], KGP24_11630 [trg]) by methylation.
tar group activates cheA.
fliM acts indirectly on motA.
L-Aspartate activates tar.
tar activates cheA.
KGP24_11630 [trg] activates cheA.
tap activates cheA.

Genes:
cheR (KGP24_14150): chemotaxis protein methyltransferase CheR [K00575; EC 2.1.1.80]
fliM (KGP24_14500): flagellar motor switch protein FliM [K02416]
motA (KGP24_14210): chemotaxis protein MotA [K02556]
KGP24_13340: HAMP domain-containing protein [K03406]
cheA (KGP24_14200): two-component system, chemotaxis family, sensor kinase CheA [K03407; EC 2.7.13.3]
cheZ (KGP24_14135): chemotaxis protein CheZ [K03414]
tar (KGP24_14160): methyl-accepting chemotaxis protein II, aspartate sensor receptor [K05875]
KGP24_11630: Tar ligand binding domain-containing protein [K05876]
tap (KGP24_14155): methyl-accepting chemotaxis protein IV, peptide sensor receptor [K05877]
